A KEGG organism pathway
Organism: Centruroides sculpturatus (bark scorpion) (Eukaryotes > Animals > other Arthropods > Chelicerates)
Genes are placed on KEGG's reference pathway by orthology. The organism may not use every step.

## Reaction sequence 1
1) L-Tryptophan => L-Formylkynurenine. L-Tryptophan + Oxygen <=> L-Formylkynurenine (R00678, EC 1.13.11.11). Catalysed by tryptophan 2,3-dioxygenase: 111629757, 111629758.
2) L-Formylkynurenine => L-Kynurenine. L-Formylkynurenine + H2O <=> Formate + L-Kynurenine (R01959, EC 3.5.1.9). Catalysed by arylformamidase: 111617791, 111617815, 111641791.
3) L-Kynurenine => 3-Hydroxy-L-kynurenine. L-Kynurenine + Oxygen + NADPH + H+ <=> 3-Hydroxy-L-kynurenine + NADP+ + H2O (R01960, EC 1.14.13.9). Catalysed by kynurenine 3-monooxygenase: cn (111626932).
4) 3-Hydroxy-L-kynurenine => 3-Hydroxyanthranilate. 3-Hydroxy-L-kynurenine + H2O <=> 3-Hydroxyanthranilate + L-Alanine (R02668, EC 3.7.1.3). Catalysed by kynureninase: 111624976.
5) 3-Hydroxyanthranilate => 2-Amino-3-carboxymuconate semialdehyde. 3-Hydroxyanthranilate + Oxygen <=> 2-Amino-3-carboxymuconate semialdehyde (R02665, EC 1.13.11.6). Catalysed by 3-hydroxyanthranilate 3,4-dioxygenase: 111641542.
6) 2-Amino-3-carboxymuconate semialdehyde => Quinolinate. Quinolinate + H2O <=> 2-Amino-3-carboxymuconate semialdehyde (R04293). Non-enzymatic.
7) Quinolinate => Nicotinate D-ribonucleotide. Nicotinate D-ribonucleotide + Diphosphate + CO2 <=> Quinolinate + 5-Phospho-alpha-D-ribose 1-diphosphate (R03348, EC 2.4.2.19). Catalysed by nicotinate-nucleotide pyrophosphorylase (carboxylating): 111638907.
8) Nicotinate D-ribonucleotide => Deamino-NAD+. ATP + Nicotinate D-ribonucleotide <=> Diphosphate + Deamino-NAD+ (R03005, EC 2.7.7.1, 2.7.7.18). Catalysed by nicotinamide mononucleotide adenylyltransferase: 111626506, 111639993.
9) Deamino-NAD+ => NAD+. ATP + Deamino-NAD+ + L-Glutamine + H2O <=> AMP + Diphosphate + NAD+ + L-Glutamate (R00257, EC 6.3.5.1). Catalysed by NAD+ synthase (glutamine-hydrolysing): Nadsyn (111628359).

## Reaction sequence 2 (genes listed for only part of it)
1) 4-Hydroxybenzoate + all-trans-Polyprenyl diphosphate => 4-Hydroxy-3-polyprenylbenzoate. all-trans-Polyprenyl diphosphate + 4-Hydroxybenzoate <=> 4-Hydroxy-3-polyprenylbenzoate + Diphosphate (R05000, EC 2.5.1.39). Catalysed by 4-hydroxybenzoate polyprenyltransferase: Coq2 (111631742).
2) 4-Hydroxy-3-polyprenylbenzoate => 3,4-Dihydroxy-5-polyprenylbenzoate. 4-Hydroxy-3-polyprenylbenzoate + 2 Reduced [2Fe-2S] ferredoxin + Oxygen + 2 H+ <=> 3,4-Dihydroxy-5-polyprenylbenzoate + 2 Oxidized [2Fe-2S] ferredoxin + H2O (R08770, EC 1.14.15.45). Catalysed by 4-hydroxy-3-polyprenylbenzoate 5-hydroxylase / 2-methoxy-6-polyprenylphenol 4-hydroxylase: Coq6 (111642124).
3) 3,4-Dihydroxy-5-polyprenylbenzoate => 3-Methoxy-4-hydroxy-5-polyprenylbenzoate. 3,4-Dihydroxy-5-polyprenylbenzoate + S-Adenosyl-L-methionine <=> 3-Methoxy-4-hydroxy-5-polyprenylbenzoate + S-Adenosyl-L-homocysteine (R08771, EC 2.1.1.114). Catalysed by polyprenyldihydroxybenzoate methyltransferase / 3-demethylubiquinol 3-O-methyltransferase: 111614989.
4) 3-Methoxy-4-hydroxy-5-polyprenylbenzoate => 2-Polyprenyl-6-methoxyphenol. 3-Methoxy-4-hydroxy-5-polyprenylbenzoate <=> 2-Polyprenyl-6-methoxyphenol + CO2 (R08772, EC 4.1.1.130). Catalysed by 4-hydroxy-3-methoxy-5-polyprenylbenzoate decarboxylase: 111633737, 111633781.
5) 2-Polyprenyl-6-methoxyphenol => 2-Methoxy-6-all-trans-polyprenyl-1,4-benzoquinol. 2-Polyprenyl-6-methoxyphenol + 2 Reduced [2Fe-2S] ferredoxin + Oxygen + 2 H+ <=> 2-Methoxy-6-all-trans-polyprenyl-1,4-benzoquinol + 2 Oxidized [2Fe-2S] ferredoxin + H2O (R13426, EC 1.14.15.46). Catalysed by 4-hydroxy-3-polyprenylbenzoate 5-hydroxylase / 2-methoxy-6-polyprenylphenol 4-hydroxylase: Coq6.
6) 2-Methoxy-6-all-trans-polyprenyl-1,4-benzoquinol => 5-Methoxy-2-methyl-3-(all-trans-polyprenyl)benzene-1,4-diol. S-Adenosyl-L-methionine + 2-Methoxy-6-all-trans-polyprenyl-1,4-benzoquinol <=> S-Adenosyl-L-homocysteine + 5-Methoxy-2-methyl-3-(all-trans-polyprenyl)benzene-1,4-diol (R09737, EC 2.1.1.201). Catalysed by 2-methoxy-6-polyprenyl-1,4-benzoquinol methylase: Coq5 (111621509).
7) 5-Methoxy-2-methyl-3-(all-trans-polyprenyl)benzene-1,4-diol => 2-Polyprenyl-3-methyl-6-methoxy-1,4-benzoquinone. Reaction R13456. No gene is listed for this step.
8) 2-Polyprenyl-3-methyl-6-methoxy-1,4-benzoquinone => 2-Polyprenyl-3-methyl-5-hydroxy-6-methoxy-1,4-benzoquinone. 2-Polyprenyl-3-methyl-6-methoxy-1,4-benzoquinone + NADH + Oxygen <=> 2-Polyprenyl-3-methyl-5-hydroxy-6-methoxy-1,4-benzoquinone + NAD+ + H2O (R13408, EC 1.14.13.253). Catalysed by 3-demethoxyubiquinone 3-hydroxylase (NADH): Coq7 (111633980).
9) 2-Polyprenyl-3-methyl-5-hydroxy-6-methoxy-1,4-benzoquinone => Ubiquinone. 2-Polyprenyl-3-methyl-5-hydroxy-6-methoxy-1,4-benzoquinone + S-Adenosyl-L-methionine <=> Ubiquinone + S-Adenosyl-L-homocysteine (R08781, EC 2.1.1.64). Catalysed by polyprenyldihydroxybenzoate methyltransferase / 3-demethylubiquinol 3-O-methyltransferase: 111614989.

## Reaction sequence 3
1) IMP => N6-(1,2-Dicarboxyethyl)-AMP. GTP + IMP + L-Aspartate <=> GDP + Orthophosphate + N6-(1,2-Dicarboxyethyl)-AMP (R01135, EC 6.3.4.4). Catalysed by adenylosuccinate synthase: Adss (111623079).
2) N6-(1,2-Dicarboxyethyl)-AMP => AMP. N6-(1,2-Dicarboxyethyl)-AMP <=> Fumarate + AMP (R01083, EC 4.3.2.2). Catalysed by adenylosuccinate lyase: 111618830, Adsl (111632597).
3) AMP => ADP. ATP + AMP <=> 2 ADP (R00127, EC 2.7.4.3). Catalysed by adenylate kinase: 111618358, 111618366, 111621970, Ak2 (111636805), 111636806, 111636809; adenylate kinase: Ak6 (111620328). Alternatively: Nucleoside triphosphate + AMP <=> NDP + ADP (R00333, EC 2.7.4.10). Catalysed by nucleoside-triphosphate--adenylate kinase: Ak3 (111632706).
4) ADP => ATP. ATP + NDP <=> ADP + Nucleoside triphosphate (R00331, EC 2.7.4.6). Catalysed by nucleoside-diphosphate kinase: awd (111621065), 111621711, nmdyn-D7 (111636087).

## Reaction sequence 4
1) UMP <=> UDP. ATP + UMP <=> ADP + UDP (R00158, EC 2.7.4.14). Catalysed by UMP-CMP kinase: 111619101, 111622574.
2) UDP <=> UTP. ATP + UDP <=> ADP + UTP (R00156, EC 2.7.4.6). Catalysed by nucleoside-diphosphate kinase: awd, 111621711, nmdyn-D7.
3) UTP => CTP. ATP + UTP + Ammonia <=> ADP + Orthophosphate + CTP (R00571, EC 6.3.4.2). Catalysed by CTP synthase: 111617851, 111637499. Alternatively: ATP + UTP + L-Glutamine + H2O <=> ADP + Orthophosphate + CTP + L-Glutamate (R00573, EC 6.3.4.2). Catalysed by CTP synthase: 111617851, 111637499.
4) CTP <=> CDP. ATP + CDP <=> ADP + CTP (R00570, EC 2.7.4.6). Catalysed by nucleoside-diphosphate kinase: awd, 111621711, nmdyn-D7.

## Reaction sequence 5
1) Tetrahydrofolate => 5,10-Methylenetetrahydrofolate. 5,10-Methylenetetrahydrofolate + Glycine + H2O <=> Tetrahydrofolate + L-Serine (R00945, EC 2.1.2.1). Catalysed by glycine hydroxymethyltransferase: 111620544, 111633038, 111633041.
2) 5,10-Methylenetetrahydrofolate <=> 5,10-Methenyltetrahydrofolate. 5,10-Methylenetetrahydrofolate + NADP+ <=> 5,10-Methenyltetrahydrofolate + NADPH (R01220, EC 1.5.1.5). Catalysed by methylenetetrahydrofolate dehydrogenase (NADP+) / methenyltetrahydrofolate cyclohydrolase / formyltetrahydrofolate synthetase: pug (111620117). Alternatively: 5,10-Methylenetetrahydrofolate + NAD+ <=> 5,10-Methenyltetrahydrofolate + NADH (R01218, EC 1.5.1.15). Catalysed by methylenetetrahydrofolate dehydrogenase(NAD+) / 5,10-methenyltetrahydrofolate cyclohydrolase: Nmdmc (111629759).
3) 5,10-Methenyltetrahydrofolate <=> 10-Formyltetrahydrofolate. 5,10-Methenyltetrahydrofolate + H2O <=> 10-Formyltetrahydrofolate + H+ (R01655, EC 3.5.4.9). Catalysed by methylenetetrahydrofolate dehydrogenase (NADP+) / methenyltetrahydrofolate cyclohydrolase / formyltetrahydrofolate synthetase: pug; methylenetetrahydrofolate dehydrogenase(NAD+) / 5,10-methenyltetrahydrofolate cyclohydrolase: Nmdmc.
4) 10-Formyltetrahydrofolate => Tetrahydrofolate. Tetrahydrofolate + Formate + ATP <=> ADP + Orthophosphate + 10-Formyltetrahydrofolate (R00943, EC 6.3.4.3). Catalysed by methylenetetrahydrofolate dehydrogenase (NADP+) / methenyltetrahydrofolate cyclohydrolase / formyltetrahydrofolate synthetase: pug.

## Reaction sequence 6
1) Pantothenate => D-4'-Phosphopantothenate. ATP + Pantothenate <=> ADP + D-4'-Phosphopantothenate (R03018, EC 2.7.1.33). Catalysed by type II pantothenate kinase: fbl (111622504), 111632031.
2) D-4'-Phosphopantothenate => (R)-4'-Phosphopantothenoyl-L-cysteine. ATP + D-4'-Phosphopantothenate + L-Cysteine <=> AMP + Diphosphate + (R)-4'-Phosphopantothenoyl-L-cysteine (R04230, EC 6.3.2.51). Catalysed by phosphopantothenate---cysteine ligase (ATP): Ppcs (111625717).
3) (R)-4'-Phosphopantothenoyl-L-cysteine => Pantetheine 4'-phosphate. (R)-4'-Phosphopantothenoyl-L-cysteine <=> Pantetheine 4'-phosphate + CO2 (R03269, EC 4.1.1.36). Catalysed by phosphopantothenoylcysteine decarboxylase: 111634555, Ppcdc (111634563).
4) Pantetheine 4'-phosphate => Dephospho-CoA. ATP + Pantetheine 4'-phosphate <=> Diphosphate + Dephospho-CoA (R03035, EC 2.7.7.3). Catalysed by phosphopantetheine adenylyltransferase / dephospho-CoA kinase: Ppat-Dpck (111631592).
5) Dephospho-CoA => CoA. ATP + Dephospho-CoA <=> ADP + CoA (R00130, EC 2.7.1.24). Catalysed by phosphopantetheine adenylyltransferase / dephospho-CoA kinase: Ppat-Dpck.

## Reaction sequence 7
1) Octanoyl-[acp] => [Glycine cleavage system H]-N6-octanoyl-L-lysine. Octanoyl-[acp] + Glycine cleavage system H <=> [Glycine cleavage system H]-N6-octanoyl-L-lysine + Acyl-carrier protein (R12428, EC 2.3.1.181). Catalysed by lipoyl(octanoyl) transferase 2: Lipt2 (111624803).
2) [Glycine cleavage system H]-N6-octanoyl-L-lysine => Dihydrolipoylprotein. [Glycine cleavage system H]-N6-octanoyl-L-lysine + [Fe-S] cluster scaffold protein carrying a [4Fe-4S]2+ cluster + 2 S-Adenosyl-L-methionine + 2 Reduced [2Fe-2S] ferredoxin + 8 H+ <=> Dihydrolipoylprotein + [Fe-S] cluster scaffold protein + 2 Hydrogen sulfide + 4 Fe2+ + 2 L-Methionine + 2 5'-Deoxyadenosine + 2 Oxidized [2Fe-2S] ferredoxin (R12424, EC 2.8.1.8). Catalysed by lipoyl synthase: Las (111639604).
3) Dihydrolipoylprotein => Enzyme N6-(dihydrolipoyl)lysine. Dihydrolipoylprotein + Lipoyl-carrier protein E2 <=> Glycine cleavage system H + Enzyme N6-(dihydrolipoyl)lysine (R12432, EC 2.3.1.204). Catalysed by lipoyltransferase 1: 111636001.

## Reaction sequence 8
1) L-Glutamate => gamma-L-Glutamyl-L-cysteine. ATP + L-Glutamate + L-Cysteine <=> ADP + Orthophosphate + gamma-L-Glutamyl-L-cysteine (R00894, EC 6.3.2.2). Catalysed by glutamate---cysteine ligase catalytic subunit: Gclc (111614806); glutamate---cysteine ligase regulatory subunit: 111636370, 111636373.
2) gamma-L-Glutamyl-L-cysteine => Glutathione. ATP + gamma-L-Glutamyl-L-cysteine + Glycine <=> ADP + Orthophosphate + Glutathione (R00497, EC 6.3.2.3). Catalysed by glutathione synthase: 111638819.

## Reaction sequence 9 (genes listed for only part of it)
1) L-Glutamate => L-Glutamyl-tRNA(Glu). tRNA(Glu) + L-Glutamate + ATP <=> L-Glutamyl-tRNA(Glu) + Diphosphate + AMP (R05578, EC 6.1.1.17). Catalysed by glutamyl-tRNA synthetase: 111635923; bifunctional glutamyl/prolyl-tRNA synthetase: GluProRS (111627532).
2) L-Glutamyl-tRNA(Glu) => (S)-4-Amino-5-oxopentanoate. Reaction R04109. No gene is listed for this step.
3) (S)-4-Amino-5-oxopentanoate => 5-Aminolevulinate. Reaction R02272. No gene is listed for this step.
4) 5-Aminolevulinate => Porphobilinogen. 2 5-Aminolevulinate <=> Porphobilinogen + 2 H2O (R00036, EC 4.2.1.24). Catalysed by porphobilinogen synthase: 111630119.
5) Porphobilinogen => Hydroxymethylbilane. 4 Porphobilinogen + H2O <=> Hydroxymethylbilane + 4 Ammonia (R00084, EC 2.5.1.61). Catalysed by hydroxymethylbilane synthase: l(3)02640 (111637391).
6) Hydroxymethylbilane => Uroporphyrinogen III. Hydroxymethylbilane <=> Uroporphyrinogen III + H2O (R03165, EC 4.2.1.75). Catalysed by uroporphyrinogen-III synthase: 111612653.
7) Uroporphyrinogen III => Coproporphyrinogen III. Uroporphyrinogen III <=> Coproporphyrinogen III + 4 CO2 (R03197, EC 4.1.1.37). Catalysed by uroporphyrinogen decarboxylase: Urod (111614501).
8) Coproporphyrinogen III => Protoporphyrinogen IX. Reaction R03220 or R06895. No gene is listed for this step.
9) Protoporphyrinogen IX => Protoporphyrin. Protoporphyrinogen IX + 3 Oxygen <=> Protoporphyrin + 3 Hydrogen peroxide (R03222, EC 1.3.3.4). Catalysed by protoporphyrinogen/coproporphyrinogen III oxidase: Ppox (111634118).
10) Protoporphyrin => Heme. Protoporphyrin + Fe2+ <=> Heme + 2 H+ (R00310, EC 4.98.1.1). Catalysed by protoporphyrin/coproporphyrin ferrochelatase: FeCH (111620701).

## Reaction sequence 10
1) L-Glutamine => Carbamoyl phosphate. 2 ATP + L-Glutamine + HCO3- + H2O <=> 2 ADP + Orthophosphate + L-Glutamate + Carbamoyl phosphate (R00575, EC 6.3.5.5). Catalysed by carbamoyl-phosphate synthase / aspartate carbamoyltransferase / dihydroorotase: rudimentary (111627119).
2) Carbamoyl phosphate => N-Carbamoyl-L-aspartate. Carbamoyl phosphate + L-Aspartate <=> Orthophosphate + N-Carbamoyl-L-aspartate (R01397, EC 2.1.3.2). Catalysed by carbamoyl-phosphate synthase / aspartate carbamoyltransferase / dihydroorotase: rudimentary.
3) N-Carbamoyl-L-aspartate => (S)-Dihydroorotate. (S)-Dihydroorotate + H2O <=> N-Carbamoyl-L-aspartate (R01993, EC 3.5.2.3). Catalysed by carbamoyl-phosphate synthase / aspartate carbamoyltransferase / dihydroorotase: rudimentary.
4) (S)-Dihydroorotate => Orotate. (S)-Dihydroorotate + Quinone <=> Orotate + Hydroquinone (R01868, EC 1.3.5.2). Catalysed by dihydroorotate dehydrogenase: 111623559, 111623594.
5) Orotate + 5-Phospho-alpha-D-ribose 1-diphosphate => Orotidine 5'-phosphate. Orotidine 5'-phosphate + Diphosphate <=> Orotate + 5-Phospho-alpha-D-ribose 1-diphosphate (R01870, EC 2.4.2.10). Catalysed by uridine monophosphate synthetase: r-l (111618674).
6) Orotidine 5'-phosphate => UMP. Orotidine 5'-phosphate <=> UMP + CO2 (R00965, EC 4.1.1.23). Catalysed by uridine monophosphate synthetase: r-l.

## Reaction sequence 11 (genes listed for only part of it)
1) L-Glutamyl-tRNA(Glu) => (S)-4-Amino-5-oxopentanoate. Reaction R04109. No gene is listed for this step.
2) (S)-4-Amino-5-oxopentanoate => 5-Aminolevulinate. Reaction R02272. No gene is listed for this step.
3) 5-Aminolevulinate => Porphobilinogen. Reaction R00036 (111630119), as in step 4 of reaction sequence 9.
4) Porphobilinogen => Hydroxymethylbilane. Reaction R00084 (l(3)02640), as in step 5 of reaction sequence 9.
5) Hydroxymethylbilane => Uroporphyrinogen III. Reaction R03165 (111612653), as in step 6 of reaction sequence 9.
6) Uroporphyrinogen III => Coproporphyrinogen III. Reaction R03197 (Urod), as in step 7 of reaction sequence 9.
7) Coproporphyrinogen III => Coproporphyrin III. Coproporphyrinogen III + 3 Oxygen <=> Coproporphyrin III + 3 Hydrogen peroxide (R04178, EC 1.3.3.15). Catalysed by protoporphyrinogen/coproporphyrinogen III oxidase: Ppox.
8) Coproporphyrin III => Fe-coproporphyrin III. Fe-coproporphyrin III + 2 H+ <=> Coproporphyrin III + Fe2+ (R11329, EC 4.99.1.9). Catalysed by protoporphyrin/coproporphyrin ferrochelatase: FeCH.
9) Fe-coproporphyrin III => Heme. Reaction R11522. No gene is listed for this step.

## Reaction sequence 12 (genes listed for only part of it)
1) D-Glucose 1-phosphate => UDP-glucose. UTP + D-Glucose 1-phosphate <=> Diphosphate + UDP-glucose (R00289, EC 2.7.7.9). Catalysed by UTP--glucose-1-phosphate uridylyltransferase: 111634955, 111637744.
2) UDP-glucose => UDP-glucuronate. UDP-glucose + H2O + 2 NAD+ <=> UDP-glucuronate + 2 NADH + 2 H+ (R00286, EC 1.1.1.22). Catalysed by UDPglucose 6-dehydrogenase: sgl (111639294).
3) UDP-glucuronate => beta-D-Glucuronoside. Reaction R01383. No gene is listed for this step.
4) beta-D-Glucuronoside => D-Glucuronate. H2O + beta-D-Glucuronoside <=> D-Glucuronate + Alcohol (R01478, EC 3.2.1.31). Catalysed by beta-glucuronidase: 111623519.
5) D-Glucuronate => L-Gulonate. L-Gulonate + NADP+ <=> D-Glucuronate + NADPH + H+ (R01481, EC 1.1.1.2). Catalysed by alcohol dehydrogenase (NADP+): 111634554.
6) L-Gulonate => L-Gulono-1,4-lactone. Reaction R02933. No gene is listed for this step.
7) L-Gulono-1,4-lactone => Ascorbate. L-Gulono-1,4-lactone + Oxygen <=> L-xylo-Hexulonolactone + Hydrogen peroxide (R03184, EC 1.1.3.8). Catalysed by L-gulonolactone oxidase: 111616823, 111631909. Then: Ascorbate <=> L-xylo-Hexulonolactone (R00647). Non-enzymatic. Alternatively: L-Gulono-1,4-lactone + Oxygen <=> Ascorbate + Hydrogen peroxide (R10053, EC 1.1.3.8). Catalysed by L-gulonolactone oxidase: 111616823, 111631909.

## Reaction sequence 13 (genes listed for only part of it)
1) L-Aspartate => Iminoaspartate. L-Aspartate + NAD+ <=> Iminoaspartate + NADH + H+ (R07410, EC 1.4.1.21). Catalysed by aspartate dehydrogenase: 111615658. Alternatively: L-Aspartate + NADP+ <=> Iminoaspartate + NADPH + H+ (R07407, EC 1.4.1.21). Catalysed by aspartate dehydrogenase: 111615658.
2) Iminoaspartate => Quinolinate. Reaction R04292. No gene is listed for this step.
3) Quinolinate => Nicotinate D-ribonucleotide. Reaction R03348 (111638907), as in step 7 of reaction sequence 1.
4) Nicotinate D-ribonucleotide => Deamino-NAD+. Reaction R03005 (111626506, 111639993), as in step 8 of reaction sequence 1.
5) Deamino-NAD+ => NAD+. Reaction R00257 (Nadsyn), as in step 9 of reaction sequence 1.

## Reaction sequence 14
1) Octanoyl-[acp] => [Lipoyl-carrier protein E2]-N6-octanoyl-L-lysine. Octanoyl-[acp] + Lipoyl-carrier protein E2 <=> [Lipoyl-carrier protein E2]-N6-octanoyl-L-lysine + Acyl-carrier protein (R12427, EC 2.3.1.181). Catalysed by lipoyltransferase 1: 111636001.
2) [Lipoyl-carrier protein E2]-N6-octanoyl-L-lysine => Enzyme N6-(dihydrolipoyl)lysine. [Lipoyl-carrier protein E2]-N6-octanoyl-L-lysine + [Fe-S] cluster scaffold protein carrying a [4Fe-4S]2+ cluster + 2 S-Adenosyl-L-methionine + 2 Reduced [2Fe-2S] ferredoxin + 8 H+ <=> Enzyme N6-(dihydrolipoyl)lysine + [Fe-S] cluster scaffold protein + 2 Hydrogen sulfide + 4 Fe2+ + 2 L-Methionine + 2 5'-Deoxyadenosine + 2 Oxidized [2Fe-2S] ferredoxin (R12423, EC 2.8.1.8). Catalysed by lipoyl synthase: Las.
3) From the substrate of step 1: Octanoyl-[acp] => [Glycine cleavage system H]-N6-octanoyl-L-lysine. Reaction R12428 (Lipt2), as in step 1 of reaction sequence 7.
4) [Glycine cleavage system H]-N6-octanoyl-L-lysine => Dihydrolipoylprotein. Reaction R12424 (Las), as in step 2 of reaction sequence 7.

## Reaction sequence 15 (genes listed for only part of it)
1) GTP => (8S)-3',8-Cyclo-7,8-dihydroguanosine 5'-triphosphate. Reaction R09394. No gene is listed for this step.
2) (8S)-3',8-Cyclo-7,8-dihydroguanosine 5'-triphosphate => Precursor Z. Reaction R11372. No gene is listed for this step.
3) Precursor Z => Molybdopterin. Precursor Z + 2 Thiocarboxy-[sulfur-carrier protein] <=> Molybdopterin + 2 Sulfur-carrier protein (R09395, EC 2.8.1.12). Catalysed by molybdopterin synthase catalytic subunit: 111620634.
4) Molybdopterin => Adenylated molybdopterin. ATP + Molybdopterin <=> Diphosphate + Adenylated molybdopterin (R09726, EC 2.7.7.75). Catalysed by gephyrin: cin (111628816).
5) Adenylated molybdopterin => Molybdoenzyme molybdenum cofactor. Adenylated molybdopterin + Molybdate <=> Molybdoenzyme molybdenum cofactor + AMP + H2O (R09735, EC 2.10.1.1). Catalysed by gephyrin: cin.

## Further reactions
* Malonyl-[acp] methyl ester => 3-Ketoglutaryl-[acp] methyl ester. Malonyl-[acp] methyl ester + Malonyl-[acyl-carrier protein] <=> 3-Ketoglutaryl-[acp] methyl ester + CO2 + Acyl-carrier protein (R10115, EC 2.3.1.179). Catalysed by 3-oxoacyl-[acyl-carrier-protein] synthase II: 111638709.
* Glutaryl-[acp] methyl ester => 3-Ketopimeloyl-[acp] methyl ester. Glutaryl-[acp] methyl ester + Malonyl-[acyl-carrier protein] <=> 3-Ketopimeloyl-[acp] methyl ester + CO2 + Acyl-carrier protein (R10119, EC 2.3.1.179). Catalysed by 3-oxoacyl-[acyl-carrier-protein] synthase II: 111638709.
* Riboflavin => FMN. ATP + Riboflavin <=> ADP + FMN (R00549, EC 2.7.1.26). Catalysed by riboflavin kinase: 111620529, 111620545.
* FMN => FAD. ATP + FMN <=> Diphosphate + FAD (R00161, EC 2.7.7.2). Catalysed by FAD synthetase: 111618980.
* 5-Methoxy-2-methyl-3-(all-trans-polyprenyl)benzene-1,4-diol => 3-Demethylubiquinol. 5-Methoxy-2-methyl-3-(all-trans-polyprenyl)benzene-1,4-diol + Reduced acceptor + Oxygen <=> 3-Demethylubiquinol + Acceptor + H2O (R12067, EC 1.14.99.60). Catalysed by 3-demethoxyubiquinol 3-hydroxylase: Coq7.
* Cob(II)yrinate a,c diamide => Adenosyl cobyrinate a,c diamide. 2 ATP + 2 Cob(II)yrinate a,c diamide + [Reduced NADPH---hemoprotein reductase] <=> 2 Triphosphate + 2 Adenosyl cobyrinate a,c diamide + [Oxidized NADPH---hemoprotein reductase] (R12184, EC 2.5.1.17). Catalysed by cob(I)alamin adenosyltransferase: 111642538.
* D-Fructose 6-phosphate => D-Mannose 6-phosphate. D-Mannose 6-phosphate <=> D-Fructose 6-phosphate (R00772, EC 5.3.1.8). Catalysed by mannose-6-phosphate isomerase: Mpi (111641784).
* D-Mannose 6-phosphate <=> D-Mannose 1-phosphate (R01818, EC 5.4.2.8). Catalysed by phosphomannomutase: Pmm2 (111630932).
* D-Mannose 1-phosphate => GDP-mannose. GTP + D-Mannose 1-phosphate <=> Diphosphate + GDP-mannose (R00885, EC 2.7.7.13). Catalysed by mannose-1-phosphate guanylyltransferase: Gmppa (111624308), 111637224, 111637225.
* Glycine => 5-Aminolevulinate. Succinyl-CoA + Glycine <=> 5-Aminolevulinate + CoA + CO2 (R00830, EC 2.3.1.37). Catalysed by 5-aminolevulinate synthase: 111617056, 111640955.
* Dihydropteroate => Dihydrofolate. ATP + Dihydropteroate + L-Glutamate <=> ADP + Orthophosphate + Dihydrofolate (R02237, EC 6.3.2.17). Catalysed by folylpolyglutamate synthase: 111614516.
* Dihydrofolate <=> Tetrahydrofolate. Tetrahydrofolate + NAD+ <=> Dihydrofolate + NADH + H+ (R00936, EC 1.5.1.3). Catalysed by dihydrofolate reductase: Dhfr (111613889).
* Dihydrofolate <=> Tetrahydrofolate. Tetrahydrofolate + NADP+ <=> Dihydrofolate + NADPH + H+ (R00939, EC 1.5.1.3). Catalysed by dihydrofolate reductase: Dhfr.
* 2-Oxo-3-hydroxy-4-phosphobutanoate <=> O-Phospho-4-hydroxy-L-threonine. O-Phospho-4-hydroxy-L-threonine + 2-Oxoglutarate <=> 2-Oxo-3-hydroxy-4-phosphobutanoate + L-Glutamate (R05085, EC 2.6.1.52). Catalysed by phosphoserine aminotransferase: 111622108.
* Pyridoxine phosphate => Pyridoxal phosphate. Pyridoxine phosphate + Oxygen <=> Hydrogen peroxide + Pyridoxal phosphate (R00278, EC 1.4.3.5). Catalysed by pyridoxamine 5'-phosphate oxidase: 111627705.
* Thiamin monophosphate => Thiamine. Thiamin monophosphate + H2O <=> Thiamine + Orthophosphate (R02135, EC 3.1.3.1). Catalysed by alkaline phosphatase: 111614881, 111625994, 111626020, 111626021, 111641400.
* Thiamine => Thiamin diphosphate. ATP + Thiamine <=> AMP + Thiamin diphosphate (R00619, EC 2.7.6.2). Catalysed by thiamine pyrophosphokinase: 111633456.
* L-Valine <=> 3-Methyl-2-oxobutanoic acid. L-Valine + 2-Oxoglutarate <=> 3-Methyl-2-oxobutanoic acid + L-Glutamate (R01214, EC 2.6.1.42). Catalysed by branched-chain amino acid aminotransferase: 111623260.
* 3-Aminopropanal => beta-Alanine. 3-Aminopropanal + NAD+ + H2O <=> beta-Alanine + NADH + H+ (R00904, EC 1.2.1.3). Catalysed by aldehyde dehydrogenase (NAD+): 111617671, 111633513, Aldh (111635511), 111636980.
* 7,8-Dihydroneopterin 3'-triphosphate => 7,8-Dihydroneopterin. 7,8-Dihydroneopterin 3'-triphosphate + 3 H2O <=> 7,8-Dihydroneopterin + 3 Orthophosphate (R04620, EC 3.1.3.1). Catalysed by alkaline phosphatase: 111614881, 111625994, 111626020, 111626021, 111641400.
* Phylloquinol => Vitamin K1 epoxide. Gla protein + Vitamin K1 epoxide + H2O <=> Gla protein precursor + Phylloquinol + CO2 + Oxygen (R05144, EC 4.1.1.90). Catalysed by vitamin K-dependent gamma-carboxylase: 111628100.
* Vitamin K1 epoxide => Phylloquinone. Phylloquinone + Oxidized dithiothreitol + H2O <=> Vitamin K1 epoxide + Dithiothreitol (R03511, EC 1.17.4.4). Catalysed by vitamin-K-epoxide reductase (warfarin-sensitive): Vkor (111629235).
* Heme => Heme O. Heme + H2O + trans,trans-Farnesyl diphosphate <=> Heme O + Diphosphate (R07411, EC 2.5.1.141). Catalysed by heme o synthase: Cox10 (111613001).
* Heme O => Heme A. Heme O + H2O + 2 Acceptor <=> Heme A + 2 Reduced acceptor (R07412, EC 1.17.99.9). Catalysed by heme a synthase: 111625332.
* GTP => 7,8-Dihydroneopterin 3'-triphosphate. GTP + H2O <=> 7,8-Dihydroneopterin 3'-triphosphate + Formate (R00424, EC 3.5.4.16). Catalysed by GTP cyclohydrolase IA: Pu (111627048).
* 7,8-Dihydroneopterin 3'-triphosphate => 6-Pyruvoyltetrahydropterin. 7,8-Dihydroneopterin 3'-triphosphate <=> 6-Pyruvoyltetrahydropterin + Triphosphate (R04286, EC 4.2.3.12). Catalysed by 6-pyruvoyltetrahydropterin/6-carboxytetrahydropterin synthase: 111627504, 111627506.
* 6-Pyruvoyltetrahydropterin => Tetrahydrobiopterin. Tetrahydrobiopterin + 2 NADP+ <=> 6-Pyruvoyltetrahydropterin + 2 NADPH + 2 H+ (R08208, EC 1.1.1.153). Catalysed by sepiapterin reductase: 111642362.
* Menaquinol => 2,3-Epoxymenaquinone. 2,3-Epoxymenaquinone + Gla protein + H2O <=> Menaquinol + Gla protein precursor + CO2 + Oxygen (R09991, EC 4.1.1.90). Catalysed by vitamin K-dependent gamma-carboxylase: 111628100.
* 2,3-Epoxymenaquinone => Menaquinone. 2,3-Epoxymenaquinone + Dithiothreitol <=> Menaquinone + Oxidized dithiothreitol + H2O (R09992, EC 1.17.4.4). Catalysed by vitamin-K-epoxide reductase (warfarin-sensitive): Vkor.
* NAD+ => NADP+. ATP + NAD+ <=> ADP + NADP+ (R00104, EC 2.7.1.23). Catalysed by NAD+ kinase: 111622165, Nadk2 (111630703).
* Dihydrofolate <=> Folate. Dihydrofolate + NAD+ <=> Folate + NADH + H+ (R02235, EC 1.5.1.3). Catalysed by dihydrofolate reductase: Dhfr.
* Folate => Tetrahydrofolate. Tetrahydrofolate + 2 NAD+ <=> Folate + 2 NADH + 2 H+ (R00937, EC 1.5.1.3). Catalysed by dihydrofolate reductase: Dhfr.
* Tetrahydrofolate <=> THF-L-glutamate. ATP + Tetrahydrofolate + L-Glutamate <=> ADP + Orthophosphate + THF-L-glutamate (R00942, EC 6.3.2.17). Catalysed by folylpolyglutamate synthase: 111614516.
* Folate => Tetrahydrofolate. Tetrahydrofolate + 2 NADP+ <=> Folate + 2 NADPH + 2 H+ (R00940, EC 1.5.1.3). Catalysed by dihydrofolate reductase: Dhfr.
* Dihydrofolate <=> Folate. Dihydrofolate + NADP+ <=> Folate + NADPH + H+ (R02236, EC 1.5.1.3). Catalysed by dihydrofolate reductase: Dhfr.
* Enzyme N6-(dihydrolipoyl)lysine <=> Enzyme N6-(lipoyl)lysine. Enzyme N6-(dihydrolipoyl)lysine + NAD+ <=> Enzyme N6-(lipoyl)lysine + NADH + H+ (R07618, EC 1.8.1.4). Catalysed by dihydrolipoyl dehydrogenase: 111613615, 111614154, 111615735.
* Pyridoxal <=> Pyridoxal phosphate. Pyridoxal phosphate + H2O <=> Pyridoxal + Orthophosphate (R00173, EC 3.1.3.74). Catalysed by pyridoxal phosphate phosphatase PHOSPHO2: 111613261.
* L-Methionine => S-Adenosyl-L-methionine. Orthophosphate + Diphosphate + S-Adenosyl-L-methionine <=> ATP + L-Methionine + H2O (R00177, EC 2.5.1.6). Catalysed by S-adenosylmethionine synthetase: 111621298, 111621351, 111623929.
* Nicotinate => Nicotinate D-ribonucleotide. Nicotinate D-ribonucleotide + Diphosphate + ADP + Orthophosphate <=> Nicotinate + 5-Phospho-alpha-D-ribose 1-diphosphate + ATP + H2O + H+ (R01724, EC 6.3.4.21). Catalysed by nicotinate phosphoribosyltransferase: Naprt (111621812).
* Cob(I)alamin => Cobamide coenzyme. ATP + Cob(I)alamin <=> Triphosphate + Cobamide coenzyme (R01492, EC 2.5.1.17). Catalysed by cob(I)alamin adenosyltransferase: 111642538.
* Pyridoxine <=> Pyridoxine phosphate. Pyridoxine + Orthophosphate <=> Pyridoxine phosphate + H2O (R01911, EC 3.1.3.74). Catalysed by pyridoxal phosphate phosphatase PHOSPHO2: 111613261.
* Retinol <=> Retinal. Retinol + NAD+ <=> Retinal + NADH + H+ (R02124, EC 1.1.1.105). Catalysed by all-trans-retinol dehydrogenase (NAD+): 111624556, 111624557, 111631647, 111631654, 111631655, 111640586, 111640588.
* 3-(4-Hydroxyphenyl)pyruvate => Homogentisate. 3-(4-Hydroxyphenyl)pyruvate + Oxygen <=> Homogentisate + CO2 (R02521, EC 1.13.11.27). Catalysed by 4-hydroxyphenylpyruvate dioxygenase: 111621895.
* L-Cysteine => [Enzyme]-S-sulfanylcysteine. [Enzyme]-cysteine + L-Cysteine <=> [Enzyme]-S-sulfanylcysteine + L-Alanine (R07460, EC 2.8.1.7). Catalysed by cysteine desulfurase: 111630463.
* Retinol <=> Retinal. Retinol + NADP+ <=> Retinal + NADPH + H+ (R08379, EC 1.1.1.300). Catalysed by retinol dehydrogenase 12: 111627401, 111629975.
* 7,8-Dihydrobiopterin => Tetrahydrobiopterin. Tetrahydrobiopterin + NADP+ <=> 7,8-Dihydrobiopterin + NADPH + H+ (R11765, EC 1.5.1.3). Catalysed by dihydrofolate reductase: Dhfr.
* THF-polyglutamate <=> THF-polyglutamate. ATP + THF-polyglutamate(n) + L-Glutamate <=> ADP + Orthophosphate + THF-polyglutamate(n+1) (R04241, EC 6.3.2.17). Catalysed by folylpolyglutamate synthase: 111614516.
* THF-polyglutamate => Tetrahydrofolate. THF-polyglutamate + (n-1) H2O <=> Tetrahydrofolate + (n-1) L-Glutamate (R04242, EC 3.4.19.9). Catalysed by gamma-glutamyl hydrolase: 111634942.

The pathway described above: Biosynthesis of cofactors - Centruroides sculpturatus (bark scorpion)
KEGG pathway cscu01240
Class: Pathway map

## Modules complete in this genome
* Ubiquinone biosynthesis, eukaryotes, 4-hydroxybenzoate + polyprenyl-PP => ubiquinone (M00128)
* Adenine ribonucleotide biosynthesis, IMP => ADP,ATP (M00049)
* Pyrimidine ribonucleotide biosynthesis, UMP => UDP/UTP,CDP/CTP (M00052)
* C1-unit interconversion, eukaryotes (M00141)
* Glutathione biosynthesis, glutamate => glutathione (M00118)
* Coenzyme A biosynthesis, pantothenate => CoA (M00120)
* Tetrahydrobiopterin biosynthesis, GTP => BH4 (M00842)
* Lipoic acid biosynthesis, eukaryotes, octanoyl-ACP => dihydrolipoyl-H (M00882)
* Lipoic acid biosynthesis, animals and bacteria, octanoyl-ACP => dihydrolipoyl-H => dihydrolipoyl-E2 (M00883)
* NAD biosynthesis, tryptophan => quinolinate => NAD (M00912)
